Glyoxylate and dicarboxylate metabolism in Streptococcus oralis SK1074
Subsystem of AGORA2 Streptococcus oralis SK1074, a genome-scale metabolic model of Streptococcus oralis SK1074, version 2.01. It holds 3 reactions and 4 genes.

reaction | equation | compartment | EC | gene rule | PMID
3-Ethylmalate glyoxylate-lyase (CoA-butanoylating) | 3-Ethylmalate + CoA + H+ <-> Butanoyl-CoA + glyoxylate + H2O | cytosol | - | WP_000615015.1 | -
lacaldehyde reductase (S-propane-1,2-diol forming) | H+ + (S)-lactaldehyde + NADH <-> (S)-propane-1,2-diol + NAD+ | cytosol | 1.1.1.77 | WP_000190429.1 or WP_000190429.1 | -
Phosphoglycolate Phosphatase | 2-phosphonatoglycolate(3-) + H2O -> glycolate + phosphate | cytosol | 3.1.3.18 | HMPREF1047_RS08750 or WP_001139319.1 | -

Genes: WP_000615015.1, WP_000190429.1, HMPREF1047_RS08750, WP_001139319.1